A KEGG organism pathway
Organism: Salmonella enterica subsp. enterica serovar Enteritidis EC20090135 (Prokaryotes > Bacteria > Enterobacteria > Salmonella)
The steps and any description are KEGG's general ones. This genome's genes are matched to them by orthology.

[Reaction sequence 1]
1. D-Galactose <=> alpha-D-Galactose (R10619, EC 5.1.3.3). Catalysed by aldose 1-epimerase: galM (AU38_03740), AU38_19680.
2. alpha-D-Galactose => alpha-D-Galactose 1-phosphate. ATP + alpha-D-Galactose <=> ADP + alpha-D-Galactose 1-phosphate (R01092, EC 2.7.1.6). Catalysed by galactokinase: AU38_03745.
3. alpha-D-Galactose 1-phosphate + UDP-glucose <=> UDP-alpha-D-galactose + D-Glucose 1-phosphate. UDP-glucose + alpha-D-Galactose 1-phosphate <=> D-Glucose 1-phosphate + UDP-alpha-D-galactose (R00955, EC 2.7.7.12). Catalysed by UDPglucose--hexose-1-phosphate uridylyltransferase: AU38_03750.
4. UDP-alpha-D-galactose <=> UDP-glucose. UDP-glucose <=> UDP-alpha-D-galactose (R00291, EC 5.1.3.2). Catalysed by UDP-glucose 4-epimerase: AU38_03755.

[Reaction sequence 2]
1. D-Galactonate => 2-Dehydro-3-deoxy-D-galactonate. D-Galactonate <=> 2-Dehydro-3-deoxy-D-galactonate + H2O (R03033, EC 4.2.1.6). Catalysed by galactonate dehydratase: AU38_18610.
2. 2-Dehydro-3-deoxy-D-galactonate => 2-Dehydro-3-deoxy-6-phospho-D-galactonate. ATP + 2-Dehydro-3-deoxy-D-galactonate <=> ADP + 2-Dehydro-3-deoxy-6-phospho-D-galactonate (R03387, EC 2.7.1.58). Catalysed by 2-dehydro-3-deoxygalactonokinase: AU38_18620.
3. 2-Dehydro-3-deoxy-6-phospho-D-galactonate => D-Glyceraldehyde 3-phosphate. 2-Dehydro-3-deoxy-6-phospho-D-galactonate <=> Pyruvate + D-Glyceraldehyde 3-phosphate (R01064, EC 4.1.2.21). Catalysed by 2-dehydro-3-deoxyphosphogalactonate aldolase: AU38_18615.
4. D-Glyceraldehyde 3-phosphate => 3-Phospho-D-glyceroyl phosphate. D-Glyceraldehyde 3-phosphate + Orthophosphate + NAD+ <=> 3-Phospho-D-glyceroyl phosphate + NADH + H+ (R01061, EC 1.2.1.12). Catalysed by glyceraldehyde 3-phosphate dehydrogenase (phosphorylating): AU38_09125.
5. 3-Phospho-D-glyceroyl phosphate => 3-Phospho-D-glycerate. ATP + 3-Phospho-D-glycerate <=> ADP + 3-Phospho-D-glyceroyl phosphate (R01512, EC 2.7.2.3). Catalysed by phosphoglycerate kinase: AU38_14800.

[Further reactions]
- D-Tagatose 6-phosphate <=> D-Tagatose 1,6-bisphosphate. D-Tagatose 6-phosphate + ATP <=> D-Tagatose 1,6-bisphosphate + ADP (R03236, EC 2.7.1.11). Catalysed by 6-phosphofructokinase 1: AU38_19915; 6-phosphofructokinase 2: AU38_08890.
- D-Tagatose 1,6-bisphosphate <=> Glycerone phosphate + D-Glyceraldehyde 3-phosphate (R01069, EC 4.1.2.40). Catalysed by tagatose 1,6-diphosphate aldolase GatY/KbaY: kbaY (AU38_15740); D-tagatose-1,6-bisphosphate aldolase subunit GatZ/KbaZ: AU38_15745.
- D-Tagatose 6-phosphate <=> D-Tagatose 1,6-bisphosphate. CTP + D-Tagatose 6-phosphate <=> CDP + D-Tagatose 1,6-bisphosphate (R03237, EC 2.7.1.11). Catalysed by 6-phosphofructokinase 1: AU38_19915; 6-phosphofructokinase 2: AU38_08890.
- D-Tagatose 6-phosphate <=> D-Tagatose 1,6-bisphosphate. UTP + D-Tagatose 6-phosphate <=> UDP + D-Tagatose 1,6-bisphosphate (R03238, EC 2.7.1.11). Catalysed by 6-phosphofructokinase 1: AU38_19915; 6-phosphofructokinase 2: AU38_08890.
- D-Tagatose 6-phosphate <=> D-Tagatose 1,6-bisphosphate. ITP + D-Tagatose 6-phosphate <=> IDP + D-Tagatose 1,6-bisphosphate (R03239, EC 2.7.1.11). Catalysed by 6-phosphofructokinase 1: AU38_19915; 6-phosphofructokinase 2: AU38_08890.
- Galactitol => Galactitol 1-phosphate. Galactitol + Protein N(pi)-phospho-L-histidine <=> Galactitol 1-phosphate + Protein histidine (R05570, EC 2.7.1.200). Catalysed by galactitol PTS system EIIA component: AU38_07440, AU38_15750; galactitol PTS system EIIB component: AU38_07455, AU38_15755; galactitol PTS system EIIC component: AU38_07450, AU38_15760.
- Galactitol 1-phosphate => D-Tagatose 6-phosphate. Galactitol 1-phosphate + NAD+ <=> D-Tagatose 6-phosphate + NADH + H+ (R05571, EC 1.1.1.251). Catalysed by galactitol-1-phosphate 5-dehydrogenase: AU38_15765.
- D-Galactose <=> D-Tagatose (R13545, EC 5.3.1.4). Catalysed by L-arabinose isomerase: AU38_00505.
- alpha-D-Glucose <=> alpha-D-Glucose 6-phosphate. ATP + alpha-D-Glucose <=> ADP + alpha-D-Glucose 6-phosphate (R01786, EC 2.7.1.2). Catalysed by glucokinase: glk (AU38_12090).
- alpha-D-Galactosyl-(1->3)-1D-myo-inositol <=> D-Galactose + myo-Inositol. alpha-D-Galactosyl-(1->3)-1D-myo-inositol + H2O <=> myo-Inositol + D-Galactose (R01194, EC 3.2.1.22). Catalysed by alpha-galactosidase: AU38_21030.
- Raffinose => Sucrose. Raffinose + H2O <=> D-Galactose + Sucrose (R01103, EC 3.2.1.22). Catalysed by alpha-galactosidase: AU38_21030.
- Sucrose => D-Glucose + D-Fructose. Sucrose + H2O <=> D-Fructose + D-Glucose (R00801, EC 3.2.1.20). Catalysed by alpha-glucosidase: AU38_01955.
- Melibiose => D-Galactose + D-Glucose. Melibiose + H2O <=> D-Galactose + D-Glucose (R01101, EC 3.2.1.22). Catalysed by alpha-galactosidase: AU38_21030.
- Stachyose => D-Galactose + Raffinose. Stachyose + H2O <=> Raffinose + D-Galactose (R03634, EC 3.2.1.22). Catalysed by alpha-galactosidase: AU38_21030.
- D-Gal alpha 1->6D-Gal alpha 1->6D-Glucose => Melibiose + D-Galactose. D-Gal alpha 1->6D-Gal alpha 1->6D-Glucose + H2O <=> D-Galactose + Melibiose (R05549, EC 3.2.1.22). Catalysed by alpha-galactosidase: AU38_21030.
- D-Glucose 1-phosphate <=> UDP-glucose. UTP + D-Glucose 1-phosphate <=> Diphosphate + UDP-glucose (R00289, EC 2.7.7.9). Catalysed by UTP--glucose-1-phosphate uridylyltransferase: AU38_06605, AU38_10585.
- D-Glucose 1-phosphate <=> alpha-D-Glucose 6-phosphate (R00959, EC 5.4.2.2). Catalysed by phosphoglucomutase: AU38_03410.
- 3-beta-D-Galactosyl-sn-glycerol <=> Glycerol + D-Galactose. 3-beta-D-Galactosyl-sn-glycerol + H2O <=> D-Galactose + Glycerol (R01104, EC 3.2.1.22). Catalysed by alpha-galactosidase: AU38_21030.
- Epimelibiose <=> D-Mannose + D-Galactose. Epimelibiose + H2O <=> D-Mannose + D-Galactose (R01329, EC 3.2.1.22). Catalysed by alpha-galactosidase: AU38_21030.
- Melibiitol <=> D-Sorbitol + D-Galactose. Melibiitol + H2O <=> D-Sorbitol + D-Galactose (R02926, EC 3.2.1.22). Catalysed by alpha-galactosidase: AU38_21030.

[Compounds on the reference map, across all species]
UDP-glucose; D-Glucose; UDP-alpha-D-galactose; D-Fructose 6-phosphate; Sucrose; D-Fructose; D-Glucose 1-phosphate; Glycerone phosphate; Glycerol; D-Glyceraldehyde 3-phosphate; D-Galactose; myo-Inositol; D-Mannose; Lactose; alpha-D-Glucose; alpha-D-Galactose 1-phosphate; Raffinose; D-Glyceraldehyde; alpha-D-Glucose 6-phosphate; D-Sorbitol; D-Tagatose; D-Galactonate; alpha-D-Galactose; D-Tagatose 6-phosphate; D-Galactose 6-phosphate; N-Acetyl-D-galactosamine; 2-Dehydro-3-deoxy-D-galactonate; alpha-D-Galactosyl-(1->3)-1D-myo-inositol; 2-Dehydro-3-deoxy-6-phospho-D-galactonate; Stachyose; Galactitol; D-Galactosamine; D-Galactono-1,5-lactone; D-Galactono-1,4-lactone; UDP-alpha-D-galactofuranose; D-Tagatose 1,6-bisphosphate; Lactose 6'-phosphate; Melibiitol; Epimelibiose; 3-beta-D-Galactosyl-sn-glycerol; Melibiose; D-Gal alpha 1->6D-Gal alpha 1->6D-Glucose; Galactan; Galactitol 1-phosphate; N-Acetyl-D-galactosamine 6-phosphate; D-Galactosamine 6-phosphate

The pathway described above: Galactose metabolism - Salmonella enterica subsp. enterica serovar Enteritidis EC20090135
KEGG pathway sena00052
Class: Metabolism > Carbohydrate metabolism

[Modules complete in this genome]
- Galactonate degradation, De Ley-Doudoroff pathway, galactonate => glycerate-3P (M00552)
- Galactose degradation, Leloir pathway, galactose => alpha-D-glucose-1P (M00632)
- UDP-Gal biosynthesis, Gal => UDP-Gal (M00554)

[Related pathways]
- Glycolysis / Gluconeogenesis; Pentose phosphate pathway; Pentose and glucuronate interconversions; Fructose and mannose metabolism; Amino sugar and nucleotide sugar metabolism
